One subsystem of AGORA2 Escherichia coli 2785200, a genome-scale metabolic model of Escherichia coli 2785200, version 2.01: 17 reactions and 23 genes.

reaction | equation | compartment | EC | gene rule | PMID
5aizc decarboxylase | 5-amino-1-(5-phospho-D-ribosyl)imidazole-4-carboxylate + H+ -> 5-amino-1-(5-phospho-D-ribosyl)imidazole + CO2 | cytosol | 4.1.1.21 | (EC2785200_RS04610 and EC2785200_RS04605) or EC2785200_RS04605 or EC2785200_RS04610 | -
5-Hydroxyisourate amidohydrolase | 5-Hydroxyisourate + H2O <-> 5-Hydroxy-2-oxo-4-ureido-2,5-dihydro-1H-imidazole-5-carboxylate + H+ | cytosol | - | EC2785200_RS08100 or WP_000126534.1 | -
Adenosine Deaminase | Adenosine + H2O + H+ -> Inosine + Ammonium | cytosol | 3.5.4.4 | EC2785200_RS10885 or WP_000567493.1 | -
Purine-Nucleoside Phosphorylase (Inosine) | Inosine + phosphate <-> Hypoxanthine + alpha-D-Ribose 1-phosphate | cytosol | 2.4.2.1, 2.4.2.15 | EC2785200_RS25750 or EC2785200_RS15005 or (WP_001724338.1 or WP_000084573.1) | -
Purine-Nucleoside Phosphorylase (Deoxyinosine) | Deoxyinosine + phosphate <-> 2-Deoxy-D-ribose 1-phosphate + Hypoxanthine | cytosol | 2.4.2.1, 2.4.2.4 | EC2785200_RS25750 or EC2785200_RS15005 or (WP_001724338.1 or WP_000084573.1) | -
Purine-Nucleoside Phosphorylase (Deoxyadenosine) | 2-deoxyadenosine + phosphate <-> 2-Deoxy-D-ribose 1-phosphate + Adenine | cytosol | 2.4.2.1 | EC2785200_RS25750 or EC2785200_RS15005 or (WP_001724338.1 or WP_000084573.1) | -
Purine-Nucleoside Phosphorylase (Deoxyguanosine) | Deoxyguanosine + phosphate <-> 2-Deoxy-D-ribose 1-phosphate + Guanine | cytosol | 2.4.2.1, 2.4.2.4 | EC2785200_RS25750 or EC2785200_RS15005 or (WP_001724338.1 or WP_000084573.1) | -
Guanine Deaminase | Guanine + H2O + H+ -> Ammonium + Xanthine | cytosol | 3.5.4.3 | (EC2785200_RS17215 or WP_001723857.1) or (WP_000567493.1 or EC2785200_RS10885) | -
Xanthine phosphoribosyltransferase, reversible | Diphosphate + Xanthosine 5-phosphate <-> 5-Phospho-alpha-D-ribose 1-diphosphate + Xanthine | cytosol | 2.4.2.22, 2.4.2.8 | EC2785200_RS02595 or EC2785200_RS03190 or WP_001291990.1 | -
Xanthine:NAD+ Oxidoreductase | H2O + NAD+ + Xanthine -> H+ + NADH + Urate | cytosol | 1.17.1.4 | EC2785200_RS17135 and EC2785200_RS17140 and EC2785200_RS17130 | -
Purine-Nucleoside Phosphorylase (Guanosine) | Guanosine + phosphate <-> Guanine + alpha-D-Ribose 1-phosphate | cytosol | 2.4.2.1, 2.4.2.15 | EC2785200_RS25750 or EC2785200_RS15005 or (WP_000084573.1 or WP_001724338.1) | -
Purine nucleoside:orthophosphate ribosyltransferase | Nebularine + phosphate <-> Purine + alpha-D-Ribose 1-phosphate | cytosol | - | WP_001724338.1 or WP_000084573.1 | -
adenosine hydrolase | Adenosine + H2O -> Adenine + D-ribose | cytosol | 3.2.2.8 | EC2785200_RS13785 or EC2785200_RS02105 | -
allantoinase | Allantoin + H2O -> allantoate + H+ | cytosol | 3.5.2.5 | EC2785200_RS04550 | -
5-Nucleotidase (IMP) | H2O + IMP -> Inosine + phosphate | cytosol | 3.1.3.5, 3.1.3.99 | EC2785200_RS04395 | -
ureidoglycolate dehydrogenase | NAD+ + (-)-Ureidoglycolate -> H+ + NADH + Oxalureate | cytosol | 1.1.1.154 | EC2785200_RS04575 or EC2785200_RS04575 | -
(S)-urdglyc[c]:nad[c]P+ oxidoreductase | NADP+ + (-)-Ureidoglycolate <-> H+ + NADPH + Oxalureate | cytosol | 1.1.1.154 | EC2785200_RS04575 or EC2785200_RS04575 | -

Subsystem: Purine catabolism